Cardiolipin Biosynthesis CL(18:1(9Z)/20:4(5Z,8Z,11Z,14Z)/20:4(5Z,8Z,11Z,14Z)/22:5(4Z,7Z,10Z,13Z,16Z)) (SMP0029145, PW030022)

Organism: Homo sapiens
Category: Metabolic

Reactions:
1. NADH + Dihydroxyacetone phosphate + Hydrogen Ion => NAD + Glycerol 3-phosphate; catalyst: Glycerol-3-phosphate dehydrogenase [NAD(+)], cytoplasmic (GPD1)
2. Oleoyl-CoA + Glycerol 3-phosphate => Coenzyme A + LPA(18:1(9Z)/0:0); catalyst: Glycerol-3-phosphate acyltransferase 1, mitochondrial (GPAM)
3. LPA(18:1(9Z)/0:0) + Arachidonyl-CoA => PA(18:1(9Z)/20:4(5Z,8Z,11Z,14Z)) + Coenzyme A; catalyst: 1-acyl-sn-glycerol-3-phosphate acyltransferase epsilon (AGPAT5)
4. PA(18:1(9Z)/20:4(5Z,8Z,11Z,14Z)) + Cytidine triphosphate => CDP-DG(18:1(9Z)/20:4(5Z,8Z,11Z,14Z)) + Pyrophosphate; catalyst: Phosphatidate cytidylyltransferase 2 (CDS2); EC 2.7.7.41
5. CDP-DG(18:1(9Z)/20:4(5Z,8Z,11Z,14Z)) + Glycerol 3-phosphate => Cytidine monophosphate + PGP(18:1(9Z)/20:4(5Z,8Z,11Z,14Z)); catalyst: CDP-diacylglycerol--glycerol-3-phosphate 3-phosphatidyltransferase, mitochondrial (PGS1); EC 2.7.8.5
6. Water + PGP(18:1(9Z)/20:4(5Z,8Z,11Z,14Z)) => Phosphate + PG(18:1(9Z)/20:4(5Z,8Z,11Z,14Z)); catalyst: Phosphatidylglycerophosphatase and protein-tyrosine phosphatase 1 (PTPMT1)
7. CDP-DG(20:4(5Z,8Z,11Z,14Z)/22:5(4Z,7Z,10Z,13Z,16Z)) + PG(18:1(9Z)/20:4(5Z,8Z,11Z,14Z)) => Cytidine monophosphate + CL(18:1(9Z)/20:4(5Z,8Z,11Z,14Z)/20:4(5Z,8Z,11Z,14Z)/22:5(4Z,7Z,10Z,13Z,16Z)); catalyst: Cardiolipin synthase (CRLS1)

Linked pathways:
Glycolysis via Dihydroxyacetone phosphate

Proteins:
Phosphatidate cytidylyltransferase 2 (CDS2, O95674); Cardiolipin synthase (CRLS1, Q9UJA2); CDP-diacylglycerol--glycerol-3-phosphate 3-phosphatidyltransferase, mitochondrial (PGS1, Q32NB8); Glycerol-3-phosphate acyltransferase 1, mitochondrial (GPAM, Q9HCL2); Glycerol-3-phosphate dehydrogenase [NAD(+)], cytoplasmic (GPD1, P21695); Phosphatidylglycerophosphatase and protein-tyrosine phosphatase 1 (PTPMT1, Q8WUK0); 1-acyl-sn-glycerol-3-phosphate acyltransferase epsilon (AGPAT5, Q9NUQ2)

Metabolites:
Arachidonyl-CoA; CDP-DG(18:1(9Z)/20:4(5Z,8Z,11Z,14Z)); CDP-DG(20:4(5Z,8Z,11Z,14Z)/22:5(4Z,7Z,10Z,13Z,16Z)); CL(18:1(9Z)/20:4(5Z,8Z,11Z,14Z)/20:4(5Z,8Z,11Z,14Z)/22:5(4Z,7Z,10Z,13Z,16Z)); Coenzyme A; Cytidine monophosphate; Cytidine triphosphate; Dihydroxyacetone phosphate; Glycerol 3-phosphate; Hydrogen Ion; LPA(18:1(9Z)/0:0); NAD; NADH; Oleoyl-CoA; PA(18:1(9Z)/20:4(5Z,8Z,11Z,14Z)); PG(18:1(9Z)/20:4(5Z,8Z,11Z,14Z)); PGP(18:1(9Z)/20:4(5Z,8Z,11Z,14Z)); Phosphate; Pyrophosphate; Water

Summary:
Cardiolipin (CL) is an important component of the inner mitochondrial membrane where it constitutes about 20% of the total lipid composition. It is essential for the optimal function of numerous enzymes that are involved in mitochondrial energy metabolism. (Wikipedia) Cardiolipin biosynthesis occurs mainly in the mitochondria, but there also exists an alternative synthesis route for CDP-diacylglycerol that takes place in the endoplasmic reticulum. This second route may supplement this pathway. All membrane-localized enzymes are coloured dark green in the image. First, dihydroxyacetone phosphate (or glycerone phosphate) from glycolysis is used by the cytosolic enzyme glycerol-3-phosphate dehydrogenase [NAD(+)] to synthesize sn-glycerol 3-phosphate. Second, the mitochondrial outer membrane enzyme glycerol-3-phosphate acyltransferase esterifies an acyl-group to the sn-1 position of sn-glycerol 3-phosphate to form 1-acyl-sn-glycerol 3-phosphate (lysophosphatidic acid or LPA). Third, the enzyme 1-acyl-sn-glycerol-3-phosphate acyltransferase converts LPA into phosphatidic acid (PA or 1,2-diacyl-sn-glycerol 3-phosphate) by esterifying an acyl-group to the sn-2 position of the glycerol backbone. PA is then transferred to the inner mitochondrial membrane to continue cardiolipin synthesis. Fourth, magnesium-dependent phosphatidate cytidylyltransferase catalyzes the conversion of PA into CDP-diacylglycerol. Fifth, CDP-diacylglycerol--glycerol-3-phosphate 3-phosphatidyltransferase synthesizes phosphatidylglycerophosphate (PGP). Sixth, phosphatidylglycerophosphatase and protein-tyrosine phosphatase dephosphorylates PGP to form phosphatidylglycerol (PG). Last, cardiolipin synthase catalyzes the synthesis of cardiolipin by transferring a phosphatidyl group from a second CDP-diacylglycerol to PG. It requires a divalent metal cation cofactor.

References:
PMID 16678169, PMID 21173190, PMID 22409430, PMID 18238778, PMID 16460752, PMID 24549054, PMID 7772607, PMID 14702039, PMID 17974005